One subsystem of Path2Models BMID000000142322, a genome-scale metabolic model of Propionibacterium avidum 44067: 2 reactions and 3 genes.
The model assigns no subsystems; reactions are grouped by the KEGG pathway of their KEGG reaction, so a group may be only a fragment of its pathway. Arrows are two-way because the pipeline did not curate directions.

- H2O + dTDP-4-dehydro-6-deoxy-alpha-D-glucose ⇌ dTDP-alpha-D-glucose in the intracellular. dTDPglucose 4,6-hydro-lyase (EC 4.2.1.46), encoded by rfbB.
- H(+) + diphosphate(3-) + dTDP-alpha-D-glucose ⇌ H(+) + dTTP(3-) + alpha-D-glucose 1-phosphate(2-) in the intracellular. dTTP:alpha-D-glucose-1-phosphate thymidylyltransferase (EC 2.7.7.24, 2.7.7.33), encoded by rfbA or PALO_RS10880.

Genes: rfbB, rfbA, PALO_RS10880

Subsystem: Polyketide sugar unit biosynthesis